One subsystem of AGORA2 Blautia nov ERR2230136, a genome-scale metabolic model of Blautia nov ERR2230136, version 2.01: 4 reactions and 3 genes.

1. Adenine Phosphoribosyltransferase, EC 2.4.2.7, 2.4.2.8
   Adenine + 5-Phospho-alpha-D-ribose 1-diphosphate => AMP + Diphosphate  (cytosol)
   Genes: ERR2230136.contigs.RAST.CDS.2635
   Rhea 16612; KEGG R00190; MetaNetX MNXR95482

2. Guanine Phosphoribosyltransferase, EC 2.4.2.22, 2.4.2.7, 2.4.2.8
   Guanine + 5-Phospho-alpha-D-ribose 1-diphosphate => GMP + Diphosphate  (cytosol)
   Genes: ERR2230136.contigs.RAST.CDS.1707
   Rhea 25427; KEGG R01229; MetaNetX MNXR100409

3. Hypoxanthine Phosphoribosyltransferase (Hypoxanthine), EC 2.4.2.8
   Hypoxanthine + 5-Phospho-alpha-D-ribose 1-diphosphate => IMP + Diphosphate  (cytosol)
   Genes: ERR2230136.contigs.RAST.CDS.1707
   Rhea 17976; KEGG R01132; MetaNetX MNXR100752

4. uracil phosphoribosyltransferase, EC 2.4.2.9
   5-Phospho-alpha-D-ribose 1-diphosphate + uracil => Diphosphate + UMP  (cytosol)
   Genes: unknown gene and ERR2230136.contigs.RAST.CDS.753
   KEGG R00966; MetaNetX MNXR105142

Subsystem: Nucleotide salvage pathway